GCA_030296915.1 (dienerlab/2026_strain_course): sucrose degradation VII (sucrose 3-dehydrogenase)
Organism: an organism or community that the file does not name
3 reactions and 1 gene.

1. ATP:D-fructose 6-phosphotransferase, EC 2.7.1.1, 2.7.1.2
   ATP + D-Fructose -> H+ + ADP + D-fructose-6-phosphate  (cytosol)
   Genes: AP028031_1_239

2. ATP:D-fructose 6-phosphotransferase, EC 2.7.1.1, 2.7.1.2
   ATP + D-Fructose -> H+ + ADP + 6-O-phosphonato-beta-D-fructofuranose  (cytosol)
   Genes: AP028031_1_239

3. ATP:D-fructose 6-phosphotransferase, EC 2.7.1.1, 2.7.1.2
   ATP + FRUCTOSE -> H+ + ADP + 6-O-phosphonato-beta-D-fructofuranose  (cytosol)
   Genes: AP028031_1_239